Pathway: Metabolic pathways - Vibrio mimicus (part 7 of 8)
KEGG pathway vmi01100
Organism: Vibrio mimicus (Prokaryotes > Bacteria > other Gammaproteobacteria > Vibrio)
The steps and any description are KEGG's general ones. This genome's genes are matched to them by orthology.

Further reactions:
- CMP <=> Cytidine. ATP + Cytidine <=> ADP + CMP (R00513, EC 2.7.1.48). Catalysed by uridine kinase: AL543_14310.
- CMP <=> Cytidine. UTP + Cytidine <=> UDP + CMP (R00516). Catalysed by uridine kinase: AL543_14310.
- CMP <=> Cytidine. GTP + Cytidine <=> GDP + CMP (R00517, EC 2.7.1.48). Catalysed by uridine kinase: AL543_14310.
- CMP <=> Cytidine. dATP + Cytidine <=> dADP + CMP (R01548). Catalysed by uridine kinase: AL543_14310.
- CMP <=> Cytidine. dGTP + Cytidine <=> dGDP + CMP (R02091). Catalysed by uridine kinase: AL543_14310.
- CMP <=> Cytidine. dCTP + Cytidine <=> dCDP + CMP (R02371). Catalysed by uridine kinase: AL543_14310.
- CMP <=> Cytidine. dUTP + Cytidine <=> dUDP + CMP (R02372). Catalysed by uridine kinase: AL543_14310.
- CDP <=> CMP. ATP + CMP <=> ADP + CDP (R00512, EC 2.7.4.25). Catalysed by CMP/dCMP kinase: AL543_18860.
- dUDP <=> dUMP. ATP + dUMP <=> ADP + dUDP (R02098, EC 2.7.4.9). Catalysed by dTMP kinase: AL543_19355.
- dUMP <=> dCMP. dCMP + H2O <=> dUMP + Ammonia (R01663, EC 3.5.4.12). Catalysed by dCMP deaminase: AL543_05930.
- dUTP <=> UTP. UTP + Formate <=> dUTP + CO2 + H2O (R11635, EC 1.1.98.6). Catalysed by ribonucleoside-triphosphate reductase (formate): AL543_04735.
- CTP <=> dCTP. CTP + Formate <=> dCTP + CO2 + H2O (R11636, EC 1.1.98.6). Catalysed by ribonucleoside-triphosphate reductase (formate): AL543_04735.
- Glutaconyl-1-CoA <=> Crotonoyl-CoA. Glutaconyl-1-CoA <=> Crotonoyl-CoA + CO2 (R03028, EC 1.3.8.6, 7.2.4.5). Catalysed by carboxybiotin decarboxylase: AL543_11900, AL543_13240.
- L-Serine <=> D-Serine (R00589, EC 5.1.1.10). Catalysed by amino-acid racemase: alr.
- D-Serine <=> Pyruvate. D-Serine <=> Pyruvate + Ammonia (R00221, EC 4.3.1.18). Catalysed by D-serine dehydratase: AL543_11285.
- L-Serine <=> Dehydroalanine. L-Serine <=> Dehydroalanine + H2O (R00590, EC 4.3.1.17). Catalysed by L-serine dehydratase: AL543_03795, AL543_15850.
- L-Serine <=> 5,10-Methylenetetrahydromethanopterin. L-Serine + 5,6,7,8-Tetrahydromethanopterin <=> 5,10-Methylenetetrahydromethanopterin + Glycine + H2O (R09099, EC 2.1.2.1). Catalysed by glycine hydroxymethyltransferase: glyA.
- Chitin <=> N-Acetyl-D-glucosamine. Chitin + H2O <=> N-Acetyl-D-glucosamine + Chitin (R01206, EC 3.2.1.14). Catalysed by chitinase: AL543_01430, AL543_19045.
- Chitin <=> Chitobiose. Chitin + H2O <=> Chitobiose + Chitin (R02334, EC 3.2.1.14). Catalysed by chitinase: AL543_01430, AL543_19045.
- Chitobiose <=> N-Acetyl-D-glucosamine. Chitobiose + H2O <=> 2 N-Acetyl-D-glucosamine (R00022, EC 3.2.1.52). Catalysed by beta-N-acetylhexosaminidase: AL543_08395, AL543_12585; hexosaminidase: AL543_03615, AL543_11315, AL543_12175, AL543_20420.
- Chitobiose <=> N-Acetyl-alpha-D-glucosamine 1-phosphate. Chitobiose + Orthophosphate <=> N-Acetyl-D-glucosamine + N-Acetyl-alpha-D-glucosamine 1-phosphate (R09942, EC 2.4.1.280). Catalysed by N,N'-diacetylchitobiose phosphorylase: AL543_12170.
- Uroporphyrinogen I <=> Coproporphyrinogen I. Uroporphyrinogen I <=> Coproporphyrinogen I + 4 CO2 (R04972, EC 4.1.1.37). Catalysed by uroporphyrinogen decarboxylase: AL543_10725.
- Hydroxyproline <=> L-1-Pyrroline-3-hydroxy-5-carboxylate. Hydroxyproline + NAD+ <=> L-1-Pyrroline-3-hydroxy-5-carboxylate + NADH + H+ (R03291, EC 1.5.1.2). Catalysed by pyrroline-5-carboxylate reductase: AL543_11540.
- Hydroxyproline <=> L-1-Pyrroline-3-hydroxy-5-carboxylate. Hydroxyproline + NADP+ <=> L-1-Pyrroline-3-hydroxy-5-carboxylate + NADPH + H+ (R03293, EC 1.5.1.2). Catalysed by pyrroline-5-carboxylate reductase: AL543_11540.
- alpha-D-Ribose 1-phosphate <=> D-Ribose 5-phosphate (R01057, EC 5.4.2.2, 5.4.2.7). Catalysed by phosphoglucomutase: AL543_19785; phosphopentomutase: deoB (AL543_06560).
- UMP <=> UTP. UTP + H2O <=> UMP + Diphosphate (R00662, EC 3.6.1.9, 3.6.1.-). Catalysed by nucleoside triphosphate diphosphatase: AL543_07065; nucleoside triphosphate pyrophosphatase: AL543_11235; UTP pyrophosphatase: AL543_17335.
- UMP <=> Uridine. UMP + H2O <=> Uridine + Orthophosphate (R00963, EC 3.1.3.5, 3.1.3.-). Catalysed by 5'-nucleotidase: AL543_04510; 5'/3'-nucleotidase: AL543_11770; pyrimidine 5'-nucleotidase: AL543_04095; 5'-nucleotidase / UDP-sugar diphosphatase: ushA.
- UMP <=> Uracil. UMP + Diphosphate <=> Uracil + 5-Phospho-alpha-D-ribose 1-diphosphate (R00966, EC 2.4.2.9). Catalysed by uracil phosphoribosyltransferase: AL543_20450.
- UMP <=> Uridine. UTP + Uridine <=> UDP + UMP (R00967). Catalysed by uridine kinase: AL543_14310.
- UMP <=> Uridine. GTP + Uridine <=> GDP + UMP (R00968, EC 2.7.1.48). Catalysed by uridine kinase: AL543_14310.
- UMP <=> Uridine. ITP + Uridine <=> IDP + UMP (R00970). Catalysed by uridine kinase: AL543_14310.
- UMP <=> Uridine. dGTP + Uridine <=> dGDP + UMP (R01880). Catalysed by uridine kinase: AL543_14310.
- UMP <=> Uridine. dTTP + Uridine <=> dTDP + UMP (R02097). Catalysed by uridine kinase: AL543_14310.
- UMP <=> Uridine. dCTP + Uridine <=> dCDP + UMP (R02327). Catalysed by uridine kinase: AL543_14310.
- UMP <=> Uridine. dUTP + Uridine <=> dUDP + UMP (R02332). Catalysed by uridine kinase: AL543_14310.
- UMP <=> Uracil. UMP + H2O <=> Uracil + D-Ribose 5-phosphate (R12955, EC 3.2.2.10). Catalysed by pyrimidine/purine-5'-nucleotide nucleosidase: AL543_13615.
- Riboflavin <=> FMN. FMN + H2O <=> Riboflavin + Orthophosphate (R00548, EC 3.1.3.102). Catalysed by FMN hydrolase / 5-amino-6-(5-phospho-D-ribitylamino)uracil phosphatase: AL543_08885.
- Thiamin diphosphate <=> Thiamin monophosphate. Thiamin diphosphate + H2O <=> Thiamin monophosphate + Orthophosphate (R00615, EC 3.6.1.-). Catalysed by ribosome biogenesis GTPase / thiamine phosphate phosphatase: AL543_10765.
- Thiamin diphosphate <=> Thiamin triphosphate. Thiamin diphosphate + ADP <=> Thiamin triphosphate + AMP (R11319, EC 2.7.4.3). Catalysed by adenylate kinase: AL543_14065.
- Inositol 1-phosphate <=> myo-Inositol. Inositol 1-phosphate + H2O <=> myo-Inositol + Orthophosphate (R01185, EC 3.1.3.25). Catalysed by myo-inositol-1(or 4)-monophosphatase: AL543_12940.
- Menaquinone <=> Menaquinol. Menaquinone + H+ + NADH <=> Menaquinol + NAD+ (R02964, EC 1.6.5.2). Catalysed by NAD(P)H dehydrogenase (quinone): AL543_00970, AL543_20105.
- 2-Polyprenyl-6-methoxyphenol <=> 2-Polyprenyl-6-methoxy-1,4-benzoquinone. 2-Polyprenyl-6-methoxyphenol + Oxygen <=> 2-Polyprenyl-6-methoxy-1,4-benzoquinone + H2O (R08773, EC 1.14.13.-). Catalysed by 2-octaprenyl-6-methoxyphenol hydroxylase: AL543_07190.
- 2-Polyprenyl-6-methoxy-1,4-benzoquinone <=> 2-Polyprenyl-3-methyl-6-methoxy-1,4-benzoquinone. 2-Polyprenyl-6-methoxy-1,4-benzoquinone + S-Adenosyl-L-methionine <=> 2-Polyprenyl-3-methyl-6-methoxy-1,4-benzoquinone + S-Adenosyl-L-homocysteine (R08774). Catalysed by demethylmenaquinone methyltransferase / 2-methoxy-6-polyprenyl-1,4-benzoquinol methylase: AL543_09085.
- 2-Polyprenyl-3-methyl-6-methoxy-1,4-benzoquinone <=> 2-Polyprenyl-3-methyl-5-hydroxy-6-methoxy-1,4-benzoquinone. 2-Polyprenyl-3-methyl-6-methoxy-1,4-benzoquinone + Reduced acceptor + Oxygen <=> 2-Polyprenyl-3-methyl-5-hydroxy-6-methoxy-1,4-benzoquinone + Acceptor + H2O (R08775, EC 1.14.13.-). Catalysed by 3-demethoxyubiquinol 3-hydroxylase: ubiF.
- Links Ubiquinol and Ubiquinone. 2 Ubiquinol + Oxygen + 4 H+ <=> 2 Ubiquinone + 2 H2O + 4 H+ (R11325, EC 7.1.1.7). Catalysed by cytochrome bd ubiquinol oxidase subunit I: AL543_18340, AL543_20485; cytochrome bd ubiquinol oxidase subunit II: cydB (AL543_18335), cydB (AL543_20480).
- L-Aspartate 4-semialdehyde <=> Carboxynorspermidine. 1,3-Diaminopropane + L-Aspartate 4-semialdehyde + NADPH + H+ <=> Carboxynorspermidine + H2O + NADP+ (R09080, EC 1.5.1.43). Catalysed by carboxynorspermidine synthase: AL543_17380.
- Carboxynorspermidine <=> Norspermidine. Carboxynorspermidine <=> Norspermidine + CO2 (R09082, EC 4.1.1.96). Catalysed by carboxynorspermidine decarboxylase: nspC (AL543_17375).
- meso-2,6-Diaminoheptanedioate <=> UDP-N-acetylmuramoyl-L-alanyl-gamma-D-glutamyl-meso-2,6-diaminopimelate. ATP + UDP-N-acetylmuramoyl-L-alanyl-D-glutamate + meso-2,6-Diaminoheptanedioate <=> ADP + Orthophosphate + UDP-N-acetylmuramoyl-L-alanyl-gamma-D-glutamyl-meso-2,6-diaminopimelate (R02788, EC 6.3.2.13). Catalysed by UDP-N-acetylmuramoyl-L-alanyl-D-glutamate--2,6-diaminopimelate ligase: AL543_06825.
- UDP-N-acetylmuramoyl-L-alanyl-gamma-D-glutamyl-meso-2,6-diaminopimelate <=> UDP-N-acetylmuramoyl-L-alanyl-D-glutamyl-6-carboxy-L-lysyl-D-alanyl-D-alanine. ATP + UDP-N-acetylmuramoyl-L-alanyl-gamma-D-glutamyl-meso-2,6-diaminopimelate + D-Alanyl-D-alanine <=> ADP + Orthophosphate + UDP-N-acetylmuramoyl-L-alanyl-D-glutamyl-6-carboxy-L-lysyl-D-alanyl-D-alanine (R04617, EC 6.3.2.10). Catalysed by UDP-N-acetylmuramoyl-tripeptide--D-alanyl-D-alanine ligase: murF (AL543_06820).
- UDP-N-acetylmuramoyl-L-alanyl-D-glutamyl-6-carboxy-L-lysyl-D-alanyl-D-alanine <=> Undecaprenyl-diphospho-N-acetylmuramoyl-L-alanyl-D-glutamyl-meso-2,6-diaminopimeloyl-D-alanyl-D-alanine. UDP-N-acetylmuramoyl-L-alanyl-D-glutamyl-6-carboxy-L-lysyl-D-alanyl-D-alanine + di-trans,poly-cis-Undecaprenyl phosphate <=> UMP + Undecaprenyl-diphospho-N-acetylmuramoyl-L-alanyl-D-glutamyl-meso-2,6-diaminopimeloyl-D-alanyl-D-alanine (R05630, EC 2.7.8.13). Catalysed by phospho-N-acetylmuramoyl-pentapeptide-transferase: AL543_06815.
- Undecaprenyl-diphospho-N-acetylmuramoyl-L-alanyl-D-glutamyl-meso-2,6-diaminopimeloyl-D-alanyl-D-alanine <=> Undecaprenyl-diphospho-N-acetylmuramoyl-(N-acetylglucosamine)-L-alanyl-D-glutamyl-meso-2,6-diaminopimeloyl-D-alanyl-D-alanine. Undecaprenyl-diphospho-N-acetylmuramoyl-L-alanyl-D-glutamyl-meso-2,6-diaminopimeloyl-D-alanyl-D-alanine + UDP-N-acetyl-alpha-D-glucosamine <=> Undecaprenyl-diphospho-N-acetylmuramoyl-(N-acetylglucosamine)-L-alanyl-D-glutamyl-meso-2,6-diaminopimeloyl-D-alanyl-D-alanine + UDP (R05032, EC 2.4.1.227). Catalysed by UDP-N-acetylglucosamine--N-acetylmuramyl-(pentapeptide) pyrophosphoryl-undecaprenol N-acetylglucosamine transferase: murG (AL543_06800).
- UDP-glucose <=> D-Glucose 1-phosphate. UDP-glucose + H2O <=> UMP + D-Glucose 1-phosphate (R00287, EC 3.6.1.9). Catalysed by nucleoside triphosphate diphosphatase: AL543_07065.
- alpha,alpha'-Trehalose 6-phosphate <=> D-Glucose. H2O + alpha,alpha'-Trehalose 6-phosphate <=> D-Glucose + D-Glucose 6-phosphate (R00837, EC 3.2.1.93). Catalysed by trehalose-6-phosphate hydrolase: treC (AL543_13675).
- O-Succinyl-L-homoserine <=> 2-Oxobutanoate. O-Succinyl-L-homoserine + H2O <=> 2-Oxobutanoate + Succinate + Ammonia (R00999, EC 2.5.1.48). Catalysed by cystathionine gamma-synthase: metB.
- O-Succinyl-L-homoserine <=> L-Homocysteine. O-Succinyl-L-homoserine + Hydrogen sulfide <=> L-Homocysteine + Succinate (R01288, EC 2.5.1.48). Catalysed by cystathionine gamma-synthase: metB.
- 3-Hydroxyanthranilate <=> Cinnavalininate. 2 3-Hydroxyanthranilate + 4 Oxygen <=> Cinnavalininate + 2 Superoxide + 2 Hydrogen peroxide + 2 H+ (R02670, EC 1.11.1.21, 1.11.1.6). Catalysed by catalase: AL543_17200; catalase-peroxidase: katG.
- Nicotinate D-ribonucleotide <=> Nicotinate. Nicotinate D-ribonucleotide + Diphosphate + ADP + Orthophosphate <=> Nicotinate + 5-Phospho-alpha-D-ribose 1-diphosphate + ATP + H2O + H+ (R01724, EC 6.3.4.21). Catalysed by nicotinate phosphoribosyltransferase: pncB (AL543_02025).
- Nicotinate <=> Nicotinamide. Nicotinamide + H2O <=> Nicotinate + Ammonia (R01268, EC 3.5.1.19). Catalysed by nicotinamidase/pyrazinamidase: AL543_03500.
- Nicotinate D-ribonucleotide <=> Deamino-NAD+. Deamino-NAD+ + H2O <=> AMP + Nicotinate D-ribonucleotide (R03004, EC 3.6.1.22, 3.6.1.9). Catalysed by NAD+ diphosphatase: AL543_10720; nucleoside triphosphate diphosphatase: AL543_07065.
- Nicotinate D-ribonucleotide <=> Nicotinate D-ribonucleoside. Nicotinate D-ribonucleotide + H2O <=> Nicotinate D-ribonucleoside + Orthophosphate (R03346, EC 3.1.3.5). Catalysed by 5'-nucleotidase: AL543_04510; 5'/3'-nucleotidase: AL543_11770; 5'-nucleotidase / UDP-sugar diphosphatase: ushA.
- Nicotinate D-ribonucleoside <=> Nicotinate. Nicotinate D-ribonucleoside + Orthophosphate <=> Nicotinate + alpha-D-Ribose 1-phosphate + H+ (R02295, EC 2.4.2.1). Catalysed by purine-nucleoside phosphorylase: deoD.
- NAD+ <=> NADP+. ATP + NAD+ <=> ADP + NADP+ (R00104, EC 2.7.1.23). Catalysed by NAD+ kinase: AL543_13410.
- NAD+ <=> NADP+. NADPH + NAD+ <=> NADP+ + NADH (R00112, EC 1.6.1.1). Catalysed by NAD(P) transhydrogenase: AL543_08785.
- NAD+ <=> Nicotinamide. NAD+ + Histone N6-acetyl-L-lysine + H2O <=> Nicotinamide + Histone-L-lysine + O-Acetyl-ADP-ribose + H+ (R10633, EC 2.3.1.286). Catalysed by NAD-dependent protein deacetylase/lipoamidase: AL543_16815.
- NAD+ <=> Nicotinamide. NAD+ + Protein N6-acetyl-L-lysine + H2O <=> Nicotinamide + Protein lysine + O-Acetyl-ADP-ribose + H+ (R10634, EC 2.3.1.286). Catalysed by NAD-dependent protein deacetylase/lipoamidase: AL543_16815.
- NAD+ <=> NADP+. NADPH + NAD+ + H+ <=> NADP+ + NADH + H+ (R13176, EC 7.1.1.1). Catalysed by proton-translocating NAD(P)+ transhydrogenase subunit alpha: pntA (AL543_04425); proton-translocating NAD(P)+ transhydrogenase subunit beta: AL543_04420.
- dGDP <=> dGTP. dGTP + Pyruvate <=> dGDP + Phosphoenolpyruvate (R01858, EC 2.7.1.40). Catalysed by pyruvate kinase: pyk, AL543_11665.
- dGDP <=> dGMP. ATP + dGMP <=> ADP + dGDP (R02090, EC 2.7.4.8). Catalysed by guanylate kinase: AL543_08360.
- dCDP <=> dCMP. ATP + dCMP <=> ADP + dCDP (R01665, EC 2.7.4.25). Catalysed by CMP/dCMP kinase: AL543_18860.
- L-Alanine <=> Pyruvate. L-Alanine + NAD+ + H2O <=> Pyruvate + Ammonia + NADH + H+ (R00396, EC 1.4.1.1). Catalysed by alanine dehydrogenase: ald (AL543_18660).
- L-Alanine <=> D-Alanine (R00401, EC 5.1.1.1). Catalysed by alanine racemase: alr (AL543_10960).
- Formate <=> CO2. Formate + NAD+ <=> H+ + CO2 + NADH (R00519, EC 1.17.1.9). Catalysed by formate dehydrogenase major subunit: AL543_16845; formate dehydrogenase iron-sulfur subunit: AL543_16840; formate dehydrogenase subunit gamma: AL543_16835.
- L-Citrulline <=> L-Arginine. L-Arginine + H2O <=> L-Citrulline + Ammonia (R00552, EC 3.5.3.6). Catalysed by arginine deiminase: arcA (AL543_11270).
- L-Arginine <=> D-Arginine (R00567, EC 5.1.1.10). Catalysed by amino-acid racemase: alr.
- Indole <=> L-Tryptophan. L-Tryptophan + H2O <=> Indole + Pyruvate + Ammonia (R00673, EC 4.1.99.1). Catalysed by tryptophanase: tnaA (AL543_02320).
- Indole <=> L-Tryptophan. L-Serine + Indole <=> L-Tryptophan + H2O (R00674, EC 4.2.1.20). Catalysed by tryptophan synthase alpha chain: AL543_15160; tryptophan synthase beta chain: trpB.
- Pyridoxal phosphate <=> Pyridoxamine phosphate. Pyridoxamine phosphate + H2O + Oxygen <=> Pyridoxal phosphate + Ammonia + Hydrogen peroxide (R00277, EC 1.4.3.5). Catalysed by pyridoxamine 5'-phosphate oxidase: pdxH.
- Pyridoxamine phosphate <=> Pyridoxamine. ATP + Pyridoxamine <=> ADP + Pyridoxamine phosphate (R02493, EC 2.7.1.35). Catalysed by pyridoxine kinase: AL543_07045.
- D-Gluconic acid <=> 6-Phospho-D-gluconate. ATP + D-Gluconic acid <=> ADP + 6-Phospho-D-gluconate (R01737, EC 2.7.1.12). Catalysed by gluconokinase: idnK (AL543_10455).
- 2-Dehydro-3-deoxy-D-gluconate <=> (4S)-4,6-Dihydroxy-2,5-dioxohexanoate. 2-Dehydro-3-deoxy-D-gluconate + NAD+ <=> (4S)-4,6-Dihydroxy-2,5-dioxohexanoate + NADH + H+ (R01542, EC 1.1.1.127). Catalysed by 2-dehydro-3-deoxy-D-gluconate 5-dehydrogenase: kduD (AL543_05775).
- Thymine <=> Thymidine. Thymidine + Orthophosphate <=> Thymine + 2-Deoxy-D-ribose 1-phosphate (R01570, EC 2.4.2.2, 2.4.2.4). Catalysed by thymidine phosphorylase: deoA (AL543_06565); purine/pyrimidine-nucleoside phosphorylase: AL543_00750.
- Thymidine <=> dTMP. ATP + Thymidine <=> ADP + dTMP (R01567, EC 2.7.1.21). Catalysed by thymidine kinase: AL543_15150.
- dTTP <=> dTMP. dTTP + H2O <=> dTMP + Diphosphate (R11323, EC 3.6.1.9, 3.6.1.-). Catalysed by nucleoside triphosphate diphosphatase: AL543_07065; nucleoside triphosphate pyrophosphatase: AL543_11235.
- dTMP <=> Thymine. dTMP + H2O <=> Thymine + 2-Deoxy-D-ribose 1-phosphate (R12956, EC 3.2.2.10). Catalysed by pyrimidine/purine-5'-nucleotide nucleosidase: AL543_13615.
- Thymidine <=> dTMP. dTMP + H2O <=> Thymidine + Orthophosphate (R01569, EC 3.1.3.5, 3.1.3.89, 3.1.3.-). Catalysed by 5'-nucleotidase: AL543_04510; 5'/3'-nucleotidase: AL543_11770; 5'-deoxynucleotidase: AL543_19160; pyrimidine 5'-nucleotidase: AL543_04095; 5'-nucleotidase / UDP-sugar diphosphatase: ushA.
- 7,8-Diaminononanoate <=> 8-Amino-7-(carboxyamino)nonanoate. 7,8-Diaminononanoate + CO2 <=> 8-Amino-7-(carboxyamino)nonanoate (R12933, EC 6.3.3.3). Catalysed by dethiobiotin synthetase: bioD.
- 3-Hydroxypimeloyl-CoA <=> 3-Oxopimeloyl-CoA. 3-Hydroxypimeloyl-CoA + NAD+ <=> 3-Oxopimeloyl-CoA + NADH + H+ (R05305, EC 1.1.1.35). Catalysed by 3-hydroxyacyl-CoA dehydrogenase / enoyl-CoA hydratase / 3-hydroxybutyryl-CoA epimerase: AL543_14355; 3-hydroxyacyl-CoA dehydrogenase / enoyl-CoA hydratase / 3-hydroxybutyryl-CoA epimerase / enoyl-CoA isomerase: fadB.
- 3-Oxopimeloyl-CoA <=> Glutaryl-CoA. 3-Oxopimeloyl-CoA + CoA <=> Glutaryl-CoA + Acetyl-CoA (R05586, EC 2.3.1.16). Catalysed by acetyl-CoA acyltransferase: fadA, fadI.
- Biotin <=> Biotinyl-5'-AMP. ATP + Biotin <=> Diphosphate + Biotinyl-5'-AMP (R01074, EC 6.3.4.15). Catalysed by BirA family transcriptional regulator, biotin operon repressor / biotin---[acetyl-CoA-carboxylase] ligase: AL543_10640.
- Biotinyl-5'-AMP <=> Holo-[carboxylase]. Biotinyl-5'-AMP + Apo-[carboxylase] <=> AMP + Holo-[carboxylase] (R05145, EC 6.3.4.15). Catalysed by BirA family transcriptional regulator, biotin operon repressor / biotin---[acetyl-CoA-carboxylase] ligase: AL543_10640.
- HCO3- <=> CO2. HCO3- + H+ <=> CO2 + H2O (R10092, EC 4.2.1.1). Catalysed by carbonic anhydrase: AL543_12060; carbonic anhydrase: AL543_05685.
- Starch <=> Dextrin. Starch <=> Dextrin + Maltose (R02112, EC 3.2.1.1). Catalysed by alpha-amylase: AL543_06010.
- Maltodextrin <=> Maltose. Maltodextrin + H2O <=> Maltose (R11262, EC 3.2.1.1). Catalysed by alpha-amylase: AL543_06010.
- Maltose <=> D-Glucose. Amylose + n D-Glucose <=> n Maltose (R05196, EC 2.4.1.25). Catalysed by 4-alpha-glucanotransferase: AL543_01370.
- S-Adenosyl-L-homocysteine <=> S-Inosyl-L-homocysteine. S-Adenosyl-L-homocysteine + H2O <=> S-Inosyl-L-homocysteine + Ammonia (R00193, EC 3.5.4.28). Catalysed by 5-methylthioadenosine/S-adenosylhomocysteine deaminase: AL543_16305.
- Tetrahydrobiopterin <=> 4a-Hydroxytetrahydrobiopterin. L-Phenylalanine + Tetrahydrobiopterin + Oxygen <=> L-Tyrosine + 4a-Hydroxytetrahydrobiopterin (R07211, EC 1.14.16.1). Catalysed by phenylalanine-4-hydroxylase: AL543_05885.
- 4a-Hydroxytetrahydrobiopterin <=> Dihydrobiopterin. 4a-Hydroxytetrahydrobiopterin <=> Dihydrobiopterin + H2O (R04734, EC 4.2.1.96). Catalysed by 4a-hydroxytetrahydrobiopterin dehydratase: AL543_05880.
- Tetrahydrobiopterin <=> 7,8-Dihydrobiopterin. Tetrahydrobiopterin + NADP+ <=> 7,8-Dihydrobiopterin + NADPH + H+ (R11765, EC 1.5.1.3). Catalysed by dihydrofolate reductase: AL543_11395.
- O-Acetyl-L-serine <=> S-Sulfo-L-cysteine. O-Acetyl-L-serine + Thiosulfate <=> S-Sulfo-L-cysteine + Acetate (R03132, EC 2.5.1.144). Catalysed by S-sulfo-L-cysteine synthase (O-acetyl-L-serine-dependent): AL543_11795.
- N-Acetylneuraminate <=> N-Acetyl-D-mannosamine. N-Acetylneuraminate <=> N-Acetyl-D-mannosamine + Pyruvate (R01811, EC 4.1.3.3). Catalysed by N-acetylneuraminate lyase: AL543_04590.
- Tyramine <=> 4-Hydroxyphenylacetaldehyde. Tyramine + H2O + Oxygen <=> 4-Hydroxyphenylacetaldehyde + Ammonia + Hydrogen peroxide (R02382, EC 1.4.3.-). Catalysed by tyramine oxidase subunit A: AL543_16360; tyramine oxidase subunit B: AL543_16350.
- Reduced FMN <=> FMN. Reduced FMN + NADP+ <=> FMN + NADPH + H+ (R05706, EC 1.5.1.38). Catalysed by FMN reductase (NADPH): AL543_12810.
- Reduced FMN <=> Prenylated FMNH2. Dimethylallyl phosphate + Reduced FMN <=> Prenylated FMNH2 + Orthophosphate (R11225, EC 2.5.1.129). Catalysed by flavin prenyltransferase: AL543_07570.
- 2-Hydroxyhepta-2,4-dienedioate <=> 2,4-Dihydroxyhept-2-enedioate. 2-Hydroxyhepta-2,4-dienedioate + H2O <=> 2,4-Dihydroxyhept-2-enedioate (R06897, EC 4.2.1.-). Catalysed by 2-oxo-hept-3-ene-1,7-dioate hydratase: hpaH (AL543_16420).
- 2-Oxohept-3-enedioate <=> 2,4-Dihydroxyhept-2-enedioate. 2-Oxohept-3-enedioate + H2O <=> 2,4-Dihydroxyhept-2-enedioate (R04132, EC 4.2.1.-). Catalysed by 2-oxo-hept-3-ene-1,7-dioate hydratase: hpaH.
- Trimethylamine <=> Trimethylamine N-oxide. Trimethylamine + 2 Ferricytochrome c + H2O <=> Trimethylamine N-oxide + 2 Ferrocytochrome c + 2 H+ (R02560, EC 1.7.2.3). Catalysed by trimethylamine-N-oxide reductase (cytochrome c): torA (AL543_17755).
- Molybdoenzyme molybdenum cofactor <=> Guanylyl molybdenum cofactor. Molybdoenzyme molybdenum cofactor + GTP <=> Guanylyl molybdenum cofactor + Diphosphate (R11581, EC 2.7.7.77). Catalysed by molybdenum cofactor guanylyltransferase: AL543_16915.
- Dopamine <=> 3,4-Dihydroxyphenylacetaldehyde. Dopamine + H2O + Oxygen <=> 3,4-Dihydroxyphenylacetaldehyde + Ammonia + Hydrogen peroxide (R04300, EC 1.4.3.-). Catalysed by tyramine oxidase subunit A: AL543_16360; tyramine oxidase subunit B: AL543_16350.
- 5-Oxoproline <=> L-Glutamate. ATP + 5-Oxoproline + 2 H2O <=> ADP + Orthophosphate + L-Glutamate (R00251, EC 3.5.2.9). Catalysed by 5-oxoprolinase (ATP-hydrolysing) subunit A: AL543_03160; 5-oxoprolinase (ATP-hydrolysing) subunit C: AL543_03150.
- Propanoate <=> Propanoyl-CoA. ATP + Propanoate + CoA <=> AMP + Diphosphate + Propanoyl-CoA (R00925, EC 6.2.1.1, 6.2.1.17). Catalysed by acetyl-CoA synthetase: acs; propionyl-CoA synthetase: prpE (AL543_16055).
- Propanoate <=> Propanoyl phosphate. ATP + Propanoate <=> ADP + Propanoyl phosphate (R01353, EC 2.7.2.1). Catalysed by acetate kinase: AL543_02865, AL543_14800.
- D-Galactosamine 6-phosphate <=> D-Tagatose 6-phosphate. D-Galactosamine 6-phosphate + H2O <=> D-Tagatose 6-phosphate + Ammonia (R08365, EC 3.5.99.-). Catalysed by D-galactosamine 6-phosphate deaminase/isomerase: AL543_14625.
- D-Tagatose 6-phosphate <=> D-Tagatose 1,6-bisphosphate. D-Tagatose 6-phosphate + ATP <=> D-Tagatose 1,6-bisphosphate + ADP (R03236, EC 2.7.1.11). Catalysed by 6-phosphofructokinase 1: pfkA.
- D-Tagatose 1,6-bisphosphate <=> D-Glyceraldehyde 3-phosphate. D-Tagatose 1,6-bisphosphate <=> Glycerone phosphate + D-Glyceraldehyde 3-phosphate (R01069, EC 4.1.2.40). Catalysed by tagatose 1,6-diphosphate aldolase GatY/KbaY: AL543_14655; D-tagatose-1,6-bisphosphate aldolase subunit GatZ/KbaZ: AL543_14620.
- D-Tagatose 6-phosphate <=> D-Tagatose 1,6-bisphosphate. CTP + D-Tagatose 6-phosphate <=> CDP + D-Tagatose 1,6-bisphosphate (R03237, EC 2.7.1.11). Catalysed by 6-phosphofructokinase 1: pfkA.
- D-Tagatose 6-phosphate <=> D-Tagatose 1,6-bisphosphate. UTP + D-Tagatose 6-phosphate <=> UDP + D-Tagatose 1,6-bisphosphate (R03238, EC 2.7.1.11). Catalysed by 6-phosphofructokinase 1: pfkA.
- D-Tagatose 6-phosphate <=> D-Tagatose 1,6-bisphosphate. ITP + D-Tagatose 6-phosphate <=> IDP + D-Tagatose 1,6-bisphosphate (R03239, EC 2.7.1.11). Catalysed by 6-phosphofructokinase 1: pfkA.
- myo-Inositol 4-phosphate <=> myo-Inositol. myo-Inositol 4-phosphate + H2O <=> myo-Inositol + Orthophosphate (R01186, EC 3.1.3.25). Catalysed by myo-inositol-1(or 4)-monophosphatase: AL543_12940.
- Putrescine <=> N-Acetylputrescine. Acetyl-CoA + Putrescine <=> CoA + N-Acetylputrescine (R01154, EC 2.3.1.57). Catalysed by diamine N-acetyltransferase: AL543_00640.
- Putrescine <=> Carboxyspermidine. Putrescine + L-Aspartate 4-semialdehyde + NADPH + H+ <=> Carboxyspermidine + H2O + NADP+ (R09079, EC 1.5.1.43). Catalysed by carboxynorspermidine synthase: AL543_17380.
- Carboxyspermidine <=> Spermidine. Carboxyspermidine <=> Spermidine + CO2 (R09081, EC 4.1.1.96). Catalysed by carboxynorspermidine decarboxylase: nspC.
- 3,4-Dihydroxymandelaldehyde <=> 3,4-Dihydroxyphenylethyleneglycol. 3,4-Dihydroxyphenylethyleneglycol + NAD+ <=> 3,4-Dihydroxymandelaldehyde + NADH + H+ (R04880, EC 1.1.1.1). Catalysed by acetaldehyde dehydrogenase / alcohol dehydrogenase: AL543_19445; alcohol dehydrogenase: AL543_04075.
- L-Glutamate 5-semialdehyde <=> L-Glutamate. L-Glutamate 5-semialdehyde + NAD+ + H2O <=> L-Glutamate + NADH + H+ (R00245, EC 1.2.1.88). Catalysed by RHH-type transcriptional regulator, proline utilization regulon repressor / proline dehydrogenase / delta 1-pyrroline-5-carboxylate dehydrogenase: AL543_01105.
- 3'-Phosphoadenylyl sulfate <=> Adenylyl sulfate. 3'-Phosphoadenylyl sulfate + H2O <=> Adenylyl sulfate + Orthophosphate (R00508, EC 3.1.3.7). Catalysed by 3'(2'), 5'-bisphosphate nucleotidase: cysQ (AL543_08455).
- Lactose <=> alpha-D-Glucose + D-Galactose. Lactose + H2O <=> alpha-D-Glucose + D-Galactose (R01678, EC 3.2.1.23). Catalysed by beta-galactosidase: lacZ (AL543_06490).
- Raffinose <=> Sucrose. Raffinose + H2O <=> D-Galactose + Sucrose (R01103, EC 3.2.1.22). Catalysed by alpha-galactosidase: AL543_17740.
- Melibiose <=> D-Glucose. Melibiose + H2O <=> D-Galactose + D-Glucose (R01101, EC 3.2.1.22). Catalysed by alpha-galactosidase: AL543_17740.
- D-Gal alpha 1->6D-Gal alpha 1->6D-Glucose <=> D-Galactose. D-Gal alpha 1->6D-Gal alpha 1->6D-Glucose + H2O <=> D-Galactose + Melibiose (R05549, EC 3.2.1.22). Catalysed by alpha-galactosidase: AL543_17740.
- Raffinose <=> Stachyose. Stachyose + H2O <=> Raffinose + D-Galactose (R03634, EC 3.2.1.22). Catalysed by alpha-galactosidase: AL543_17740.
- sn-Glycerol 3-phosphate <=> Glycerone phosphate. sn-Glycerol 3-phosphate + NAD+ <=> Glycerone phosphate + NADH + H+ (R00842, EC 1.1.1.94). Catalysed by glycerol-3-phosphate dehydrogenase (NAD(P)+): AL543_08100.
- sn-Glycerol 3-phosphate <=> Glycerone phosphate. sn-Glycerol 3-phosphate + NADP+ <=> Glycerone phosphate + NADPH + H+ (R00844, EC 1.1.1.94). Catalysed by glycerol-3-phosphate dehydrogenase (NAD(P)+): AL543_08100.
- sn-Glycerol 3-phosphate <=> Glycerol. ATP + Glycerol <=> ADP + sn-Glycerol 3-phosphate (R00847, EC 2.7.1.30). Catalysed by glycerol kinase: glpK (AL543_03355).
- sn-Glycerol 3-phosphate <=> Glycerone phosphate. sn-Glycerol 3-phosphate + FAD <=> Glycerone phosphate + FADH2 (R00848, EC 1.1.5.3). Catalysed by glycerol-3-phosphate dehydrogenase: AL543_03830; glycerol-3-phosphate dehydrogenase subunit B: AL543_03335; glycerol-3-phosphate dehydrogenase subunit C: glpC (AL543_03330).
- sn-Glycerol 3-phosphate <=> 1-Acyl-sn-glycerol 3-phosphate. Acyl phosphate + sn-Glycerol 3-phosphate <=> 1-Acyl-sn-glycerol 3-phosphate + Orthophosphate (R12241, EC 2.3.1.275). Catalysed by acyl phosphate:glycerol-3-phosphate acyltransferase: AL543_11725.
- 1,2-Diacyl-sn-glycerol <=> Phosphatidate. ATP + 1,2-Diacyl-sn-glycerol <=> ADP + Phosphatidate (R02240, EC 2.7.1.107). Catalysed by diacylglycerol kinase (ATP): AL543_03485.
- N-Acetyl-D-glucosamine 6-phosphate <=> D-Glucosamine 6-phosphate. N-Acetyl-D-glucosamine 6-phosphate + H2O <=> D-Glucosamine 6-phosphate + Acetate (R02059, EC 3.5.1.25). Catalysed by N-acetylglucosamine-6-phosphate deacetylase: nagA (AL543_04625), AL543_14100.
- N-Acetyl-D-glucosamine 6-phosphate <=> N-Acetyl-D-mannosamine 6-phosphate (R02087, EC 5.1.3.9). Catalysed by N-acylglucosamine-6-phosphate 2-epimerase: AL543_04615.
- N-Acetyl-D-glucosamine 6-phosphate <=> N-Acetylmuramic acid 6-phosphate. (R)-Lactate + N-Acetyl-D-glucosamine 6-phosphate <=> N-Acetylmuramic acid 6-phosphate + H2O (R08555, EC 4.2.1.126). Catalysed by N-acetylmuramic acid 6-phosphate etherase: murQ (AL543_02875), murQ (AL543_09305), murQ (AL543_10125), murQ (AL543_12575).
- Lactosylceramide <=> Globotriaosylceramide. H2O + Globotriaosylceramide <=> D-Galactose + Lactosylceramide (R05961, EC 3.2.1.22). Catalysed by alpha-galactosidase: AL543_17740.
- Globotriaosylceramide <=> Globoside. H2O + Globoside <=> N-Acetyl-D-galactosamine + Globotriaosylceramide (R05963, EC 3.2.1.52). Catalysed by hexosaminidase: AL543_03615, AL543_11315, AL543_12175, AL543_20420.
- GM3 <=> GM2. GM2 + H2O <=> GM3 + N-Acetyl-D-galactosamine (R06004, EC 3.2.1.52). Catalysed by hexosaminidase: AL543_03615, AL543_11315, AL543_12175, AL543_20420.
- 5-Dehydro-4-deoxy-D-glucuronate <=> (4S)-4,6-Dihydroxy-2,5-dioxohexanoate (R04383, EC 5.3.1.17). Catalysed by 4-deoxy-L-threo-5-hexosulose-uronate ketol-isomerase: AL543_05795.
- CDP-diacylglycerol <=> Phosphatidylglycerophosphate. CDP-diacylglycerol + sn-Glycerol 3-phosphate <=> CMP + Phosphatidylglycerophosphate (R01801, EC 2.7.8.5). Catalysed by CDP-diacylglycerol---glycerol-3-phosphate 3-phosphatidyltransferase: pgsA (AL543_15380).
